One subsystem of Model Exported from COBRA Toolbox (emilpaulitz/PCM), a genome-scale metabolic model of an organism or community that the file does not name: 6 reactions and 2 genes.

1. violaxanthin-neoxanthin isomerase (epoxide-opening), EC 5.3.99.9
   Violaxanthin + 0.447731 prot_standard → neoxanthin  (chloroplast)

2. violaxanthin-neoxanthin isomerase (epoxide-opening) (reversible), EC 5.3.99.9
   neoxanthin + 0.447731 prot_standard → Violaxanthin  (chloroplast)

3. rxn04758, EC 1.14.15.24
   neoxanthin + 8.12931 prot_G01021 → 9'-cis-Neoxanthin  (chloroplast)
   Genes: ATShahdara_4G32620

4. R06949 (reversible), EC 1.14.15.24
   9'-cis-Neoxanthin + 8.12931 prot_G01021 → neoxanthin  (chloroplast)
   Genes: ATShahdara_4G32620

5. rxn04758, EC 1.14.15.24
   neoxanthin + 0.413343 prot_G01237 → 9'-cis-Neoxanthin  (chloroplast)
   Genes: ATShahdara_5G51410

6. R06949 (reversible), EC 1.14.15.24
   9'-cis-Neoxanthin + 0.413343 prot_G01237 → neoxanthin  (chloroplast)
   Genes: ATShahdara_5G51410

Genes: ATShahdara_4G32620, ATShahdara_5G51410

Subsystem: MetaCyc:neoxanthin biosynthesis